output_orthofinder_from_ec042 (PaulineGHG/aucomana): TCA cycle VI (Helicobacter)
Organism: an organism or community that the file does not name
7 reactions and 13 genes.

reaction | equation | compartment | EC | gene rule | PMID
FUMHYDR-RXN: fumarate hydratase class I, aerobic | (S)-malate <=> H2O + fumarate | cytosol | - | (ECIAI1_1662) or (ECIAI1_1663) or (ECIAI1_4352) | -
R601-RXN: fumarate reductase | a menaquinol + fumarate <=> a menaquinone + succinate | cytosol | - | (ECIAI1_4389) or (ECIAI1_4390) or (ECIAI1_4391) or (ECIAI1_4388) | -
RXNI-3: malate:quinone oxidoreductase | (S)-malate + a menaquinone => oxaloacetate + a menaquinol | cytosol | - | ECIAI1_2294 | -
CITSYN-RXN: citrate synthase | acetyl-CoA + H2O + oxaloacetate => citrate + CoA + H+ | cytosol | - | ECIAI1_0694 | -
ACONITATEDEHYDR-RXN: aconitate hydratase 1 (citrate hydro-lyase 1) | citrate <=> cis-aconitate + H2O | cytosol | - | (ECIAI1_0116) or (ECIAI1_1299) or (ECIAI1_0741) | -
ACONITATEHYDR-RXN: cis-aconitate hydratase | cis-aconitate + H2O <=> D-threo-isocitrate | cytosol | - | (ECIAI1_0116) or (ECIAI1_1299) or (ECIAI1_0741) | -
ISOCITDEH-RXN: isocitrate dehydrogenase [NADP] | D-threo-isocitrate + NADP+ <=> 2-oxoglutarate + CO2 + NADPH | cytosol | - | ECIAI1_1174 | -